# Phosphatidylcholine Biosynthesis PC(18:3(9Z,12Z,15Z)/20:3(5Z,8Z,11Z)) (SMP0070232, PW071248)

Organism: Mus musculus
Category: Metabolic
Propagated by homology from PW015391

## Summary
Phosphatidylcholines (PC) are a class of phospholipids that incorporate a phosphocholine headgroup into a diacylglycerol backbone. They are the most abundant phospholipid in eukaryotic cell membranes and has both structural and signalling roles. In eukaryotes, there exist two phosphatidylcholine biosynthesis pathways: the Kennedy pathway and the methylation pathway. The Kennedy pathway begins with the direct phosphorylation of free choline into phosphocholine followed by conversion into CDP-choline and subsequently phosphatidylcholine. It is the major synthesis route in animals. The methylation pathway involves the 3 successive methylations of phosphatidylethanolamine to form phosphatidylcholine. The first reaction of the Kennedy pathway involves the cytosol-localized enzyme choline/ethanolamine kinase catalyzing the conversion of choline into phosphocholine. Second, choline-phosphate cytidylyltransferase, localized to the endoplasmic reticulum membrane, catalyzes the conversion of phosphocholine to CDP-choline. Last, choline/ethanolaminephosphotransferase catalyzes phosphatidylcholine biosynthesis from CDP-choline. It requires either magnesium or manganese ions as cofactors. A parallel Kennedy pathway forms phosphatidylethanolamine from ethanolamine - the only difference being a different enzyme, ethanolamine-phosphate cytidylyltransferase, catalyzing the second step. Phosphatidylethanolamine is also synthesized from phosphatidylserine in the mitochondrial membrane by phosphatidylserine decarboxylase. Phosphatidylethanolamine funnels into the methylation pathway in which phosphatidylethanolamine N-methyltransferase (PEMT) then catalyzes three sequential N-methylation steps to convert phosphatidylethanolamine to phosphatidylcholine. PEMT uses S-adenosyl-L-methionine as a methyl donor.

## Steps
1. PS(18:3(9Z,12Z,15Z)/20:3(5Z,8Z,11Z)) => PE(18:3(9Z,12Z,15Z)/20:3(5Z,8Z,11Z)) + Carbon dioxide; catalysed by Phosphatidylserine decarboxylase proenzyme, mitochondrial (Pisd)
2. Transport: PE(18:3(9Z,12Z,15Z)/20:3(5Z,8Z,11Z)) [Mitochondrial Inner Membrane] => PE(18:3(9Z,12Z,15Z)/20:3(5Z,8Z,11Z)) [Mitochondrial membrane]
3. Transport: PE(18:3(9Z,12Z,15Z)/20:3(5Z,8Z,11Z)) [Endoplasmic Reticulum Membrane] => PE(18:3(9Z,12Z,15Z)/20:3(5Z,8Z,11Z)) [Mitochondrial membrane]
4. PE(18:3(9Z,12Z,15Z)/20:3(5Z,8Z,11Z)) + S-Adenosylmethionine => PE-NMe(18:3(9Z,12Z,15Z)/20:3(5Z,8Z,11Z)) + S-Adenosylhomocysteine; catalysed by Phosphatidylethanolamine N-methyltransferase (Pemt)
5. PE-NMe(18:3(9Z,12Z,15Z)/20:3(5Z,8Z,11Z)) + S-Adenosylmethionine => S-Adenosylhomocysteine + PE-NMe2(18:3(9Z,12Z,15Z)/20:3(5Z,8Z,11Z)); catalysed by Phosphatidylethanolamine N-methyltransferase (Pemt); EC 2.1.1.71
6. PE-NMe2(18:3(9Z,12Z,15Z)/20:3(5Z,8Z,11Z)) + S-Adenosylmethionine => S-Adenosylhomocysteine + PC(18:3(9Z,12Z,15Z)/20:3(5Z,8Z,11Z)); catalysed by Phosphatidylethanolamine N-methyltransferase (Pemt); EC 2.1.1.71
7. Transport: PC(18:3(9Z,12Z,15Z)/20:3(5Z,8Z,11Z)) [Endoplasmic Reticulum Membrane] => PC(18:3(9Z,12Z,15Z)/20:3(5Z,8Z,11Z)) [Mitochondrial membrane]
8. Ethanolamine + Adenosine triphosphate => Adenosine diphosphate + Hydrogen Ion + O-Phosphoethanolamine; catalysed by Choline kinase alpha (Chka); EC 2.7.1.82
9. Cytidine triphosphate + O-Phosphoethanolamine => CDP-Ethanolamine + Pyrophosphate; catalysed by Ethanolamine-phosphate cytidylyltransferase (Pcyt2); EC 2.7.7.14
10. CDP-Ethanolamine + DG(18:3(9Z,12Z,15Z)/20:3(5Z,8Z,11Z)/0:0) => Cytidine monophosphate + PE(18:3(9Z,12Z,15Z)/20:3(5Z,8Z,11Z)); catalysed by Choline/ethanolaminephosphotransferase 1 (Cept1)
11. Choline + Adenosine triphosphate => Adenosine diphosphate + Phosphorylcholine; catalysed by Choline kinase alpha (Chka)
12. Cytidine triphosphate + Phosphorylcholine => CDP-Choline + Pyrophosphate; catalysed by Choline-phosphate cytidylyltransferase A (Pcyt1a); EC 2.7.7.15
13. DG(18:3(9Z,12Z,15Z)/20:3(5Z,8Z,11Z)/0:0) + CDP-Choline => Cytidine monophosphate + PC(18:3(9Z,12Z,15Z)/20:3(5Z,8Z,11Z)) + Hydrogen Ion; catalysed by Choline/ethanolaminephosphotransferase 1 (Cept1)

## Proteins
Choline-phosphate cytidylyltransferase A (Pcyt1a, P49586); Ethanolamine-phosphate cytidylyltransferase (Pcyt2, Q922E4); Choline kinase alpha (Chka, O54804); Choline/ethanolaminephosphotransferase 1 (Cept1, Q8BGS7); Phosphatidylethanolamine N-methyltransferase (Pemt, Q61907); Phosphatidylserine decarboxylase proenzyme, mitochondrial (Pisd, Q8BSF4)

## Metabolites
Adenosine diphosphate; Adenosine triphosphate; CDP-Choline; CDP-Ethanolamine; Carbon dioxide; Choline; Cytidine monophosphate; Cytidine triphosphate; DG(18:3(9Z,12Z,15Z)/20:3(5Z,8Z,11Z)/0:0); Ethanolamine; Hydrogen Ion; O-Phosphoethanolamine; PC(18:3(9Z,12Z,15Z)/20:3(5Z,8Z,11Z)); PE(18:3(9Z,12Z,15Z)/20:3(5Z,8Z,11Z)); PE-NMe(18:3(9Z,12Z,15Z)/20:3(5Z,8Z,11Z)); PE-NMe2(18:3(9Z,12Z,15Z)/20:3(5Z,8Z,11Z)); PS(18:3(9Z,12Z,15Z)/20:3(5Z,8Z,11Z)); Phosphorylcholine; Pyrophosphate; S-Adenosylhomocysteine; S-Adenosylmethionine